Aminosugar metabolism in Peptoniphilus timonensis JC401
Subsystem of Bacillus timonensis JC401 (AlGepe/BioDataAnalysis), a genome-scale metabolic model of Peptoniphilus timonensis JC401. It holds 13 reactions and 28 genes.

reaction | equation | compartment | EC | gene rule | PMID
Hexosaminidase | H2O + N,N-diacetylchitobiose ⇌ 2 N-acetyl-D-glucosamine | cytosol | 3.2.1.52 | g.23344.CDS.2451 or g.23344.CDS.2974 | -
N-acetylmannosamine 6-phosphate epimerase | N-acetyl-D-mannosamine 6-phosphate(2-) ⇌ N-acetyl-D-glucosamine 6-phosphate(2-) | cytosol | 5.1.3.9 | g.23344.CDS.906 | -
phosphoacetylglucosamine mutase | N-acetyl-D-glucosamine 6-phosphate(2-) ⇌ N-Acetyl-D-glucosamine 1-phosphate | cytosol | 5.4.2.3 | g.23344.CDS.4112 | -
UDP-N-acetylglucosamine diphosphorylase | H+ + N-Acetyl-D-glucosamine 1-phosphate + UTP → Diphosphate + UDP-N-acetyl-alpha-D-glucosamine(2-) | cytosol | 2.7.7.23 | (g.23344.CDS.4597 and g.23344.CDS.4597) or g.23344.CDS.622 | -
UDP-N-acetylglucosamine 2-epimerase | UDP-N-acetyl-alpha-D-glucosamine(2-) ⇌ UDP-N-acetyl-D-mannosamine | cytosol | 5.1.3.14 | g.23344.CDS.2729 | -
beta-1,4-N-acetylmannosaminyltransferase | Undecaprenyl diphospho N-acetyl-glucosamine + UDP-N-acetyl-D-mannosamine ⇌ H+ + UDP + N-Acetyl-beta-D-mannosaminyl-1,4-N-acetyl-D- glucosaminyldiphosphoundecaprenol | cytosol | 2.4.1.187 | g.23344.CDS.2656 | -
UDP-N-acetyl-D-glucosamine 2-epimerase (Hydrolysis) | H2O + UDP-N-acetyl-alpha-D-glucosamine(2-) ⇌ H+ + UDP + N-acetyl-D-mannosamine | cytosol | 5.1.3.14 | g.23344.CDS.2729 | -
UDP-N-acetylglucosamine 4-epimerase | UDP-N-acetyl-alpha-D-glucosamine(2-) ⇌ UDP-N-acetyl-D-galactosamine(2-) | cytosol | 5.1.3.7 | g.23344.CDS.1372 or g.23344.CDS.3176 or g.23344.CDS.2645 or g.23344.CDS.4338 or g.23344.CDS.2554 or g.23344.CDS.2902 | -
UDP-N-acetylglucosamine 1-carboxyvinyltransferase (EC 2.5.1.7) | UDP-N-acetyl-alpha-D-glucosamine(2-) + Phosphoenolpyruvate ⇌ phosphate + UDP-N-acetyl-3-O-(1-carboxyvinyl)-D-glucosamine | cytosol | 2.5.1.7 | g.23344.CDS.2104 or g.23344.CDS.2620 | -
N-acetylglucosamine-6-phosphate deacetylase | H2O + N-acetyl-D-glucosamine 6-phosphate(2-) → acetate + D-Glucosamine 6-phosphate | cytosol | 3.5.1.25 | g.23344.CDS.4122 or g.23344.CDS.231 or g.23344.CDS.303 | -
glucosamine-6-phosphate deaminase | H2O + D-Glucosamine 6-phosphate → Ammonium + D-Fructose 6-phosphate | cytosol | 3.5.99.6 | g.23344.CDS.4589 or g.23344.CDS.812 | -
glutamine-fructose-6-phosphate transaminase | D-Fructose 6-phosphate + L-glutamine → L-glutamate(1-) + D-Glucosamine 6-phosphate | cytosol | 2.6.1.16 | g.23344.CDS.323 or g.23344.CDS.2611 or g.23344.CDS.4530 or g.23344.CDS.4598 or g.23344.CDS.4486 or g.23344.CDS.447 | -
CDPglucose 4,6-hydro-lyase | CDPglucose → H2O + CDP-4-dehydro-6-deoxy-D-glucose | cytosol | 4.2.1.45 | g.23344.CDS.77 | -

Genes: g.23344.CDS.4112, g.23344.CDS.4122, g.23344.CDS.231, g.23344.CDS.303, g.23344.CDS.2451, g.23344.CDS.2974, g.23344.CDS.906, g.23344.CDS.77, g.23344.CDS.4589, g.23344.CDS.812, g.23344.CDS.323, g.23344.CDS.2611, g.23344.CDS.4530, g.23344.CDS.4598, g.23344.CDS.4486, g.23344.CDS.447, g.23344.CDS.2656, g.23344.CDS.2729, g.23344.CDS.1372, g.23344.CDS.3176, g.23344.CDS.2645, g.23344.CDS.4338, g.23344.CDS.2554, g.23344.CDS.2902, g.23344.CDS.2104, g.23344.CDS.2620, g.23344.CDS.4597, g.23344.CDS.622